Starch and sucrose metabolism in Escherichia coli KTE216
Subsystem of AGORA2 Escherichia coli KTE216, a genome-scale metabolic model of Escherichia coli KTE216, version 2.01. It holds 26 reactions and 30 genes.

reaction | equation | compartment | EC | gene rule | PMID
BGLA: 1,4-beta-D-Glucan glucohydrolase | cellobiose + H2O => 2 D-glucose | cytosol | 3.2.1.21 | WP_000871487.1 | -
MADGBG: beta-glucosidase (methyl-alpha-D-glucoside) | H2O + alpha-Methyl-D-glucoside <=> D-glucose + methanol | cytosol | 3.2.1.21 | WP_000871487.1 | -
MBDGBG: beta-glucosidase | H2O + beta-Methylglucoside <=> D-glucose + methanol | cytosol | 3.2.1.21 | WP_000871487.1 | -
MLTP4: Maltose phosphorylase | Maltose + phosphate <=> beta D-Glucose 1-phosphate + D-glucose | cytosol | 2.4.1.8 | A177_RS10050 and A177_RS10050 | -
TREGLUDR2: alpha,alpha-Trehalose:orthophosphate beta-D-glucosyltransferase | phosphate + Trehalose <=> beta D-Glucose 1-phosphate + D-glucose | cytosol | 2.4.1.64 | A177_RS10050 and A177_RS10050 | -
S1FBFRCTSLT: Sucrose:sucrose 1F-beta-D-fructosyltransferase | 2 Sucrose <=> 1F-beta-D-Fructosylsucrose + D-glucose | cytosol | - | WP_001295933.1 or A177_RS12895 | -
CELLBK: beta-glucoside kinase, cellobiose kinase | ATP + cellobiose => 6-Phospho-beta-D-glucosyl-(1,4)-D-glucose + ADP + H+ | cytosol | - | A177_RS12140 or WP_001116601.1 | -
GLCS1: glycogen synthase (ADPGlc) | ADP alpha-D-glucoside(2-) => ADP + Glycogen + H+ | cytosol | 2.4.1.21 | A177_RS23680 | -
GLCP: glycogen phosphorylase | Glycogen + phosphate => D-Glucose 1-phosphate | cytosol | - | (WP_000081922.1 or A177_RS23740) or (A177_RS23685 or WP_000993445.1) | -
G16BPS: 3 phospho D glyceroyl phosphate alpha D glucose 1 phosphate 6 phosphotransferase | 3-Phospho-D-glyceroyl phosphate + D-Glucose 1-phosphate <=> 3-Phospho-D-glycerate + Alpha-D-Glucose 1,6-bisphosphate | cytosol | - | A177_RS21080 | -
MLTP1: Maltodextrin phosphorylase (maltopentaose) | maltopentaose + phosphate <=> D-Glucose 1-phosphate + Maltotetraose | cytosol | 2.4.1.1 | A177_RS23740 or WP_000081922.1 | -
MLTP2: Maltodextrin phosphorylase (maltohexaose) | Maltohexaose + phosphate <=> D-Glucose 1-phosphate + maltopentaose | cytosol | 2.4.1.1 | A177_RS23740 or WP_000081922.1 | -
MLTP3: Maltodextrin phosphorylase (maltoheptaose) | maltoheptaose + phosphate <=> D-Glucose 1-phosphate + Maltohexaose | cytosol | 2.4.1.1 | A177_RS23740 or WP_000081922.1 | -
AMALT4: Amylomaltase (maltohexaose) | Maltose + Maltohexaose => D-glucose + maltoheptaose | cytosol | 2.4.1.25 | A177_RS23745 | -
AMALT3: Amylomaltase (maltopentaose) | Maltose + maltopentaose => D-glucose + Maltohexaose | cytosol | 2.4.1.25 | A177_RS23745 | -
AMALT2: Amylomaltase (maltotetraose) | Maltose + Maltotetraose => D-glucose + maltopentaose | cytosol | 2.4.1.25 | A177_RS23745 | -
MALT6PH: maltose-6-phosphate hydrolase | H2O + Maltose 6-phosphate => D-Glucose 6-phosphate + D-glucose | cytosol | 3.2.1.122 | - | -
TRE6PS: alpha,alpha-trehalose-phosphate synthase (UDP-forming) | D-Glucose 6-phosphate + UDPglucose => H+ + alpha,alpha-Trehalose 6-phosphate + UDP | cytosol | 2.4.1.15 | A177_RS07850 | -
TRE6PH: trehalose-6-phosphate hydrolase | H2O + alpha,alpha-Trehalose 6-phosphate => D-Glucose 6-phosphate + D-glucose | cytosol | 3.2.1.93 | A177_RS18365 | -
TRE6PP: trehalose-phosphatase | H2O + alpha,alpha-Trehalose 6-phosphate => phosphate + Trehalose | cytosol | 3.1.3.12 | A177_RS07845 | -
MTI: maltose trehalose isomerase | Trehalose <=> Maltose | cytosol | 5.4.99.16 | A177_RS02290 | -
AMALT1: Amylomaltase (maltotriose) | Maltose + maltotriose => D-glucose + Maltotetraose | cytosol | 2.4.1.25 | A177_RS23745 | -
MALT: Alpha-Glucosidase | H2O + Maltose => 2 D-glucose | cytosol | 3.2.1.20 | (WP_000695431.1 or WP_000380856.1) or A177_RS15600 or (A177_RS14080 or WP_000648958.1) | -
MALTATr: maltose O-acetyltransferase | Acetyl-CoA + Maltose <=> Acetyl-maltose + CoA | cytosol | 2.3.1.79 | A177_RS15325 or WP_000102539.1 | -
TREH: Alpha, Alpha-Trehalase | H2O + Trehalose => 2 D-glucose | cytosol | 3.2.1.28 | (A177_RS10780 or WP_000934214.1) or A177_RS23205 or (A177_RS09190 or WP_000945867.1) | -
UDPGP: UDPglucose Pyrophosphohydrolase | H2O + UDPglucose => D-Glucose 1-phosphate + 2 H+ + UMP | cytosol | 3.6.1.45, 3.6.1.8, 3.6.1.9 | A177_RS15220 | -

Genes: A177_RS23745, WP_000871487.1, A177_RS12140, WP_001116601.1, A177_RS21080, WP_000081922.1, A177_RS23740, A177_RS23685, WP_000993445.1, A177_RS23680, WP_000695431.1, WP_000380856.1, A177_RS15600, A177_RS14080, WP_000648958.1, A177_RS15325, WP_000102539.1, A177_RS10050, A177_RS02290, WP_001295933.1, A177_RS12895, A177_RS18365, A177_RS07845, A177_RS07850, A177_RS10780, WP_000934214.1, A177_RS23205, A177_RS09190, WP_000945867.1, A177_RS15220